modelPP_Insulin (edkerk/pcSecYeastSpecies): Reactions with no subsystem (part 105 of 115)
Organism: Komagataella phaffii GS115
18082 reactions and 849 genes.

17184. r_PAS_chr3_1098_peptide_translation
   766 H2O + 383 ATP + 383 GTP + 8 L-Tyrosyl-tRNA(Tyr) + 7 L-Alanyl-tRNA(Ala) + 8 L-Arginyl-tRNA(Arg) + 12 L-Asparaginyl-tRNA(Asn) + 4 L-Cysteinyl-tRNA(Cys) + 9 L-Glutaminyl-tRNA(Gln) + 11 Glycyl-tRNA(Gly) + 5 L-Histidyl-tRNA(His) + 12 L-Isoleucyl-tRNA(Ile) + 22 L-Leucyl-tRNA(Leu) + 9 L-Lysine-tRNA (Lys) + 4 L-Methionyl-tRNA (Met) + 6 L-Phenylalanyl-tRNA(Phe) + 5 L-Prolyl-tRNA(Pro) + 13 L-Seryl-tRNA(Ser) + 15 L-Threonyl-tRNA(Thr) + 2 L-Tryptophanyl-tRNA(Trp) + 14 L-Valyl-tRNA(Val) + 12 L-Aspartyl-tRNA(Asp) + 13 L-Glutamyl-tRNA(Glu) → 766 H+ + 766 Phosphate + 383 ADP + 383 GDP + 8 tRNA(Tyr) + 7 tRNA(Ala) + 8 tRNA(Arg) + 12 tRNA(Asn) + 4 tRNA(Cys) + 9 tRNA(Gln) + 11 tRNA(Gly) + 5 tRNA(His) + 12 tRNA(Ile) + 22 tRNA(Leu) + 9 tRNA(Lys) + 4 tRNA(Met) + 6 tRNA(Phe) + 5 tRNA(Pro) + 13 tRNA(Ser) + 15 tRNA(Thr) + 2 tRNA(Trp) + 14 tRNA(Val) + 12 tRNA(Asp) + 13 tRNA (Glu) + PAS_chr3_1098_peptide  (cytoplasm)

17185. r_PAS_chr3_1167_peptide_translation
   818 H2O + 409 ATP + 409 GTP + 9 L-Tyrosyl-tRNA(Tyr) + 12 L-Alanyl-tRNA(Ala) + 8 L-Arginyl-tRNA(Arg) + 11 L-Asparaginyl-tRNA(Asn) + 3 L-Cysteinyl-tRNA(Cys) + 12 L-Glutaminyl-tRNA(Gln) + 16 Glycyl-tRNA(Gly) + L-Histidyl-tRNA(His) + 16 L-Isoleucyl-tRNA(Ile) + 17 L-Leucyl-tRNA(Leu) + 13 L-Lysine-tRNA (Lys) + 5 L-Methionyl-tRNA (Met) + 8 L-Phenylalanyl-tRNA(Phe) + L-Prolyl-tRNA(Pro) + 17 L-Seryl-tRNA(Ser) + 14 L-Threonyl-tRNA(Thr) + 2 L-Tryptophanyl-tRNA(Trp) + 13 L-Valyl-tRNA(Val) + 15 L-Aspartyl-tRNA(Asp) + 11 L-Glutamyl-tRNA(Glu) → 818 H+ + 818 Phosphate + 409 ADP + 409 GDP + 9 tRNA(Tyr) + 12 tRNA(Ala) + 8 tRNA(Arg) + 11 tRNA(Asn) + 3 tRNA(Cys) + 12 tRNA(Gln) + 16 tRNA(Gly) + tRNA(His) + 16 tRNA(Ile) + 17 tRNA(Leu) + 13 tRNA(Lys) + 5 tRNA(Met) + 8 tRNA(Phe) + tRNA(Pro) + 17 tRNA(Ser) + 14 tRNA(Thr) + 2 tRNA(Trp) + 13 tRNA(Val) + 15 tRNA(Asp) + 11 tRNA (Glu) + PAS_chr3_1167_peptide  (cytoplasm)

17186. r_PAS_chr3_1229_peptide_translation
   3598 H2O + 1799 ATP + 1799 GTP + 38 L-Tyrosyl-tRNA(Tyr) + 26 L-Alanyl-tRNA(Ala) + 35 L-Arginyl-tRNA(Arg) + 69 L-Asparaginyl-tRNA(Asn) + 9 L-Cysteinyl-tRNA(Cys) + 46 L-Glutaminyl-tRNA(Gln) + 26 Glycyl-tRNA(Gly) + 22 L-Histidyl-tRNA(His) + 64 L-Isoleucyl-tRNA(Ile) + 127 L-Leucyl-tRNA(Leu) + 64 L-Lysine-tRNA (Lys) + 14 L-Methionyl-tRNA (Met) + 44 L-Phenylalanyl-tRNA(Phe) + 20 L-Prolyl-tRNA(Pro) + 70 L-Seryl-tRNA(Ser) + 44 L-Threonyl-tRNA(Thr) + 7 L-Tryptophanyl-tRNA(Trp) + 46 L-Valyl-tRNA(Val) + 71 L-Aspartyl-tRNA(Asp) + 57 L-Glutamyl-tRNA(Glu) → 3598 H+ + 3598 Phosphate + 1799 ADP + 1799 GDP + 38 tRNA(Tyr) + 26 tRNA(Ala) + 35 tRNA(Arg) + 69 tRNA(Asn) + 9 tRNA(Cys) + 46 tRNA(Gln) + 26 tRNA(Gly) + 22 tRNA(His) + 64 tRNA(Ile) + 127 tRNA(Leu) + 64 tRNA(Lys) + 14 tRNA(Met) + 44 tRNA(Phe) + 20 tRNA(Pro) + 70 tRNA(Ser) + 44 tRNA(Thr) + 7 tRNA(Trp) + 46 tRNA(Val) + 71 tRNA(Asp) + 57 tRNA (Glu) + PAS_chr3_1229_peptide  (cytoplasm)

17187. r_PAS_chr3_1259_peptide_translation
   1078 H2O + 539 ATP + 539 GTP + 8 L-Tyrosyl-tRNA(Tyr) + 17 L-Alanyl-tRNA(Ala) + 22 L-Arginyl-tRNA(Arg) + 16 L-Asparaginyl-tRNA(Asn) + 8 L-Cysteinyl-tRNA(Cys) + 9 L-Glutaminyl-tRNA(Gln) + 12 Glycyl-tRNA(Gly) + 3 L-Histidyl-tRNA(His) + 14 L-Isoleucyl-tRNA(Ile) + 29 L-Leucyl-tRNA(Leu) + 13 L-Lysine-tRNA (Lys) + 4 L-Methionyl-tRNA (Met) + 14 L-Phenylalanyl-tRNA(Phe) + 5 L-Prolyl-tRNA(Pro) + 20 L-Seryl-tRNA(Ser) + 14 L-Threonyl-tRNA(Thr) + 3 L-Tryptophanyl-tRNA(Trp) + 25 L-Valyl-tRNA(Val) + 10 L-Aspartyl-tRNA(Asp) + 23 L-Glutamyl-tRNA(Glu) → 1078 H+ + 1078 Phosphate + 539 ADP + 539 GDP + 8 tRNA(Tyr) + 17 tRNA(Ala) + 22 tRNA(Arg) + 16 tRNA(Asn) + 8 tRNA(Cys) + 9 tRNA(Gln) + 12 tRNA(Gly) + 3 tRNA(His) + 14 tRNA(Ile) + 29 tRNA(Leu) + 13 tRNA(Lys) + 4 tRNA(Met) + 14 tRNA(Phe) + 5 tRNA(Pro) + 20 tRNA(Ser) + 14 tRNA(Thr) + 3 tRNA(Trp) + 25 tRNA(Val) + 10 tRNA(Asp) + 23 tRNA (Glu) + PAS_chr3_1259_peptide  (cytoplasm)

17188. r_PAS_chr4_0078_peptide_translation
   2910 H2O + 1455 ATP + 1455 GTP + 13 L-Tyrosyl-tRNA(Tyr) + 35 L-Alanyl-tRNA(Ala) + 38 L-Arginyl-tRNA(Arg) + 43 L-Asparaginyl-tRNA(Asn) + 6 L-Cysteinyl-tRNA(Cys) + 44 L-Glutaminyl-tRNA(Gln) + 24 Glycyl-tRNA(Gly) + 21 L-Histidyl-tRNA(His) + 46 L-Isoleucyl-tRNA(Ile) + 85 L-Leucyl-tRNA(Leu) + 60 L-Lysine-tRNA (Lys) + 15 L-Methionyl-tRNA (Met) + 29 L-Phenylalanyl-tRNA(Phe) + 24 L-Prolyl-tRNA(Pro) + 72 L-Seryl-tRNA(Ser) + 41 L-Threonyl-tRNA(Thr) + 5 L-Tryptophanyl-tRNA(Trp) + 31 L-Valyl-tRNA(Val) + 48 L-Aspartyl-tRNA(Asp) + 47 L-Glutamyl-tRNA(Glu) → 2910 H+ + 2910 Phosphate + 1455 ADP + 1455 GDP + 13 tRNA(Tyr) + 35 tRNA(Ala) + 38 tRNA(Arg) + 43 tRNA(Asn) + 6 tRNA(Cys) + 44 tRNA(Gln) + 24 tRNA(Gly) + 21 tRNA(His) + 46 tRNA(Ile) + 85 tRNA(Leu) + 60 tRNA(Lys) + 15 tRNA(Met) + 29 tRNA(Phe) + 24 tRNA(Pro) + 72 tRNA(Ser) + 41 tRNA(Thr) + 5 tRNA(Trp) + 31 tRNA(Val) + 48 tRNA(Asp) + 47 tRNA (Glu) + PAS_chr4_0078_peptide  (cytoplasm)

17189. r_PAS_chr4_0088_peptide_translation
   5622 H2O + 2811 ATP + 2811 GTP + 35 L-Tyrosyl-tRNA(Tyr) + 59 L-Alanyl-tRNA(Ala) + 51 L-Arginyl-tRNA(Arg) + 76 L-Asparaginyl-tRNA(Asn) + 12 L-Cysteinyl-tRNA(Cys) + 79 L-Glutaminyl-tRNA(Gln) + 47 Glycyl-tRNA(Gly) + 22 L-Histidyl-tRNA(His) + 93 L-Isoleucyl-tRNA(Ile) + 189 L-Leucyl-tRNA(Leu) + 106 L-Lysine-tRNA (Lys) + 23 L-Methionyl-tRNA (Met) + 42 L-Phenylalanyl-tRNA(Phe) + 43 L-Prolyl-tRNA(Pro) + 123 L-Seryl-tRNA(Ser) + 69 L-Threonyl-tRNA(Thr) + 4 L-Tryptophanyl-tRNA(Trp) + 70 L-Valyl-tRNA(Val) + 90 L-Aspartyl-tRNA(Asp) + 172 L-Glutamyl-tRNA(Glu) → 5622 H+ + 5622 Phosphate + 2811 ADP + 2811 GDP + 35 tRNA(Tyr) + 59 tRNA(Ala) + 51 tRNA(Arg) + 76 tRNA(Asn) + 12 tRNA(Cys) + 79 tRNA(Gln) + 47 tRNA(Gly) + 22 tRNA(His) + 93 tRNA(Ile) + 189 tRNA(Leu) + 106 tRNA(Lys) + 23 tRNA(Met) + 42 tRNA(Phe) + 43 tRNA(Pro) + 123 tRNA(Ser) + 69 tRNA(Thr) + 4 tRNA(Trp) + 70 tRNA(Val) + 90 tRNA(Asp) + 172 tRNA (Glu) + PAS_chr4_0088_peptide  (cytoplasm)

17190. r_PAS_chr4_0103_peptide_translation
   1490 H2O + 745 ATP + 745 GTP + 19 L-Tyrosyl-tRNA(Tyr) + 27 L-Alanyl-tRNA(Ala) + 18 L-Arginyl-tRNA(Arg) + 16 L-Asparaginyl-tRNA(Asn) + L-Cysteinyl-tRNA(Cys) + 13 L-Glutaminyl-tRNA(Gln) + 19 Glycyl-tRNA(Gly) + 11 L-Histidyl-tRNA(His) + 14 L-Isoleucyl-tRNA(Ile) + 42 L-Leucyl-tRNA(Leu) + 26 L-Lysine-tRNA (Lys) + 13 L-Methionyl-tRNA (Met) + 16 L-Phenylalanyl-tRNA(Phe) + 21 L-Prolyl-tRNA(Pro) + 23 L-Seryl-tRNA(Ser) + 18 L-Threonyl-tRNA(Thr) + 5 L-Tryptophanyl-tRNA(Trp) + 27 L-Valyl-tRNA(Val) + 16 L-Aspartyl-tRNA(Asp) + 27 L-Glutamyl-tRNA(Glu) → 1490 H+ + 1490 Phosphate + 745 ADP + 745 GDP + 19 tRNA(Tyr) + 27 tRNA(Ala) + 18 tRNA(Arg) + 16 tRNA(Asn) + tRNA(Cys) + 13 tRNA(Gln) + 19 tRNA(Gly) + 11 tRNA(His) + 14 tRNA(Ile) + 42 tRNA(Leu) + 26 tRNA(Lys) + 13 tRNA(Met) + 16 tRNA(Phe) + 21 tRNA(Pro) + 23 tRNA(Ser) + 18 tRNA(Thr) + 5 tRNA(Trp) + 27 tRNA(Val) + 16 tRNA(Asp) + 27 tRNA (Glu) + PAS_chr4_0103_peptide  (cytoplasm)

17191. r_PAS_chr4_0156_peptide_translation
   2118 H2O + 1059 ATP + 1059 GTP + 15 L-Tyrosyl-tRNA(Tyr) + 29 L-Alanyl-tRNA(Ala) + 28 L-Arginyl-tRNA(Arg) + 33 L-Asparaginyl-tRNA(Asn) + 9 L-Cysteinyl-tRNA(Cys) + 24 L-Glutaminyl-tRNA(Gln) + 19 Glycyl-tRNA(Gly) + 11 L-Histidyl-tRNA(His) + 40 L-Isoleucyl-tRNA(Ile) + 65 L-Leucyl-tRNA(Leu) + 17 L-Lysine-tRNA (Lys) + 14 L-Methionyl-tRNA (Met) + 25 L-Phenylalanyl-tRNA(Phe) + 19 L-Prolyl-tRNA(Pro) + 55 L-Seryl-tRNA(Ser) + 29 L-Threonyl-tRNA(Thr) + 9 L-Tryptophanyl-tRNA(Trp) + 36 L-Valyl-tRNA(Val) + 28 L-Aspartyl-tRNA(Asp) + 24 L-Glutamyl-tRNA(Glu) → 2118 H+ + 2118 Phosphate + 1059 ADP + 1059 GDP + 15 tRNA(Tyr) + 29 tRNA(Ala) + 28 tRNA(Arg) + 33 tRNA(Asn) + 9 tRNA(Cys) + 24 tRNA(Gln) + 19 tRNA(Gly) + 11 tRNA(His) + 40 tRNA(Ile) + 65 tRNA(Leu) + 17 tRNA(Lys) + 14 tRNA(Met) + 25 tRNA(Phe) + 19 tRNA(Pro) + 55 tRNA(Ser) + 29 tRNA(Thr) + 9 tRNA(Trp) + 36 tRNA(Val) + 28 tRNA(Asp) + 24 tRNA (Glu) + PAS_chr4_0156_peptide  (cytoplasm)

17192. r_PAS_chr4_0225_peptide_translation
   3634 H2O + 1817 ATP + 1817 GTP + 25 L-Tyrosyl-tRNA(Tyr) + 65 L-Alanyl-tRNA(Ala) + 33 L-Arginyl-tRNA(Arg) + 49 L-Asparaginyl-tRNA(Asn) + 11 L-Cysteinyl-tRNA(Cys) + 25 L-Glutaminyl-tRNA(Gln) + 34 Glycyl-tRNA(Gly) + 17 L-Histidyl-tRNA(His) + 61 L-Isoleucyl-tRNA(Ile) + 96 L-Leucyl-tRNA(Leu) + 57 L-Lysine-tRNA (Lys) + 17 L-Methionyl-tRNA (Met) + 47 L-Phenylalanyl-tRNA(Phe) + 29 L-Prolyl-tRNA(Pro) + 95 L-Seryl-tRNA(Ser) + 50 L-Threonyl-tRNA(Thr) + 2 L-Tryptophanyl-tRNA(Trp) + 74 L-Valyl-tRNA(Val) + 52 L-Aspartyl-tRNA(Asp) + 69 L-Glutamyl-tRNA(Glu) → 3634 H+ + 3634 Phosphate + 1817 ADP + 1817 GDP + 25 tRNA(Tyr) + 65 tRNA(Ala) + 33 tRNA(Arg) + 49 tRNA(Asn) + 11 tRNA(Cys) + 25 tRNA(Gln) + 34 tRNA(Gly) + 17 tRNA(His) + 61 tRNA(Ile) + 96 tRNA(Leu) + 57 tRNA(Lys) + 17 tRNA(Met) + 47 tRNA(Phe) + 29 tRNA(Pro) + 95 tRNA(Ser) + 50 tRNA(Thr) + 2 tRNA(Trp) + 74 tRNA(Val) + 52 tRNA(Asp) + 69 tRNA (Glu) + PAS_chr4_0225_peptide  (cytoplasm)

17193. r_PAS_chr4_0261_peptide_translation
   1530 H2O + 765 ATP + 765 GTP + 19 L-Tyrosyl-tRNA(Tyr) + 19 L-Alanyl-tRNA(Ala) + 20 L-Arginyl-tRNA(Arg) + 27 L-Asparaginyl-tRNA(Asn) + 4 L-Cysteinyl-tRNA(Cys) + 12 L-Glutaminyl-tRNA(Gln) + 16 Glycyl-tRNA(Gly) + 9 L-Histidyl-tRNA(His) + 21 L-Isoleucyl-tRNA(Ile) + 41 L-Leucyl-tRNA(Leu) + 19 L-Lysine-tRNA (Lys) + 10 L-Methionyl-tRNA (Met) + 21 L-Phenylalanyl-tRNA(Phe) + 11 L-Prolyl-tRNA(Pro) + 34 L-Seryl-tRNA(Ser) + 23 L-Threonyl-tRNA(Thr) + 3 L-Tryptophanyl-tRNA(Trp) + 20 L-Valyl-tRNA(Val) + 31 L-Aspartyl-tRNA(Asp) + 22 L-Glutamyl-tRNA(Glu) → 1530 H+ + 1530 Phosphate + 765 ADP + 765 GDP + 19 tRNA(Tyr) + 19 tRNA(Ala) + 20 tRNA(Arg) + 27 tRNA(Asn) + 4 tRNA(Cys) + 12 tRNA(Gln) + 16 tRNA(Gly) + 9 tRNA(His) + 21 tRNA(Ile) + 41 tRNA(Leu) + 19 tRNA(Lys) + 10 tRNA(Met) + 21 tRNA(Phe) + 11 tRNA(Pro) + 34 tRNA(Ser) + 23 tRNA(Thr) + 3 tRNA(Trp) + 20 tRNA(Val) + 31 tRNA(Asp) + 22 tRNA (Glu) + PAS_chr4_0261_peptide  (cytoplasm)

17194. r_PAS_chr4_0297_peptide_translation
   2294 H2O + 1147 ATP + 1147 GTP + 10 L-Tyrosyl-tRNA(Tyr) + 37 L-Alanyl-tRNA(Ala) + 22 L-Arginyl-tRNA(Arg) + 35 L-Asparaginyl-tRNA(Asn) + 4 L-Cysteinyl-tRNA(Cys) + 33 L-Glutaminyl-tRNA(Gln) + 27 Glycyl-tRNA(Gly) + 9 L-Histidyl-tRNA(His) + 31 L-Isoleucyl-tRNA(Ile) + 61 L-Leucyl-tRNA(Leu) + 42 L-Lysine-tRNA (Lys) + 8 L-Methionyl-tRNA (Met) + 24 L-Phenylalanyl-tRNA(Phe) + 27 L-Prolyl-tRNA(Pro) + 59 L-Seryl-tRNA(Ser) + 28 L-Threonyl-tRNA(Thr) + 4 L-Tryptophanyl-tRNA(Trp) + 36 L-Valyl-tRNA(Val) + 39 L-Aspartyl-tRNA(Asp) + 37 L-Glutamyl-tRNA(Glu) → 2294 H+ + 2294 Phosphate + 1147 ADP + 1147 GDP + 10 tRNA(Tyr) + 37 tRNA(Ala) + 22 tRNA(Arg) + 35 tRNA(Asn) + 4 tRNA(Cys) + 33 tRNA(Gln) + 27 tRNA(Gly) + 9 tRNA(His) + 31 tRNA(Ile) + 61 tRNA(Leu) + 42 tRNA(Lys) + 8 tRNA(Met) + 24 tRNA(Phe) + 27 tRNA(Pro) + 59 tRNA(Ser) + 28 tRNA(Thr) + 4 tRNA(Trp) + 36 tRNA(Val) + 39 tRNA(Asp) + 37 tRNA (Glu) + PAS_chr4_0297_peptide  (cytoplasm)

17195. r_PAS_chr4_0322_peptide_translation
   2078 H2O + 1039 ATP + 1039 GTP + 6 L-Tyrosyl-tRNA(Tyr) + 37 L-Alanyl-tRNA(Ala) + 20 L-Arginyl-tRNA(Arg) + 25 L-Asparaginyl-tRNA(Asn) + 4 L-Cysteinyl-tRNA(Cys) + 36 L-Glutaminyl-tRNA(Gln) + 51 Glycyl-tRNA(Gly) + 3 L-Histidyl-tRNA(His) + 31 L-Isoleucyl-tRNA(Ile) + 34 L-Leucyl-tRNA(Leu) + 46 L-Lysine-tRNA (Lys) + 47 L-Methionyl-tRNA (Met) + 21 L-Phenylalanyl-tRNA(Phe) + 14 L-Prolyl-tRNA(Pro) + 33 L-Seryl-tRNA(Ser) + 23 L-Threonyl-tRNA(Thr) + 31 L-Valyl-tRNA(Val) + 26 L-Aspartyl-tRNA(Asp) + 31 L-Glutamyl-tRNA(Glu) → 2078 H+ + 2078 Phosphate + 1039 ADP + 1039 GDP + 6 tRNA(Tyr) + 37 tRNA(Ala) + 20 tRNA(Arg) + 25 tRNA(Asn) + 4 tRNA(Cys) + 36 tRNA(Gln) + 51 tRNA(Gly) + 3 tRNA(His) + 31 tRNA(Ile) + 34 tRNA(Leu) + 46 tRNA(Lys) + 47 tRNA(Met) + 21 tRNA(Phe) + 14 tRNA(Pro) + 33 tRNA(Ser) + 23 tRNA(Thr) + 31 tRNA(Val) + 26 tRNA(Asp) + 31 tRNA (Glu) + PAS_chr4_0322_peptide  (cytoplasm)

17196. r_PAS_chr4_0395_peptide_translation
   2662 H2O + 1331 ATP + 1331 GTP + 21 L-Tyrosyl-tRNA(Tyr) + 46 L-Alanyl-tRNA(Ala) + 14 L-Arginyl-tRNA(Arg) + 23 L-Asparaginyl-tRNA(Asn) + 3 L-Cysteinyl-tRNA(Cys) + 21 L-Glutaminyl-tRNA(Gln) + 29 Glycyl-tRNA(Gly) + 11 L-Histidyl-tRNA(His) + 43 L-Isoleucyl-tRNA(Ile) + 69 L-Leucyl-tRNA(Leu) + 58 L-Lysine-tRNA (Lys) + 5 L-Methionyl-tRNA (Met) + 24 L-Phenylalanyl-tRNA(Phe) + 31 L-Prolyl-tRNA(Pro) + 60 L-Seryl-tRNA(Ser) + 38 L-Threonyl-tRNA(Thr) + 7 L-Tryptophanyl-tRNA(Trp) + 60 L-Valyl-tRNA(Val) + 48 L-Aspartyl-tRNA(Asp) + 54 L-Glutamyl-tRNA(Glu) → 2662 H+ + 2662 Phosphate + 1331 ADP + 1331 GDP + 21 tRNA(Tyr) + 46 tRNA(Ala) + 14 tRNA(Arg) + 23 tRNA(Asn) + 3 tRNA(Cys) + 21 tRNA(Gln) + 29 tRNA(Gly) + 11 tRNA(His) + 43 tRNA(Ile) + 69 tRNA(Leu) + 58 tRNA(Lys) + 5 tRNA(Met) + 24 tRNA(Phe) + 31 tRNA(Pro) + 60 tRNA(Ser) + 38 tRNA(Thr) + 7 tRNA(Trp) + 60 tRNA(Val) + 48 tRNA(Asp) + 54 tRNA (Glu) + PAS_chr4_0395_peptide  (cytoplasm)

17197. r_PAS_chr4_0403_peptide_translation
   798 H2O + 399 ATP + 399 GTP + 10 L-Tyrosyl-tRNA(Tyr) + 8 L-Alanyl-tRNA(Ala) + 7 L-Arginyl-tRNA(Arg) + 8 L-Asparaginyl-tRNA(Asn) + 16 L-Glutaminyl-tRNA(Gln) + 4 Glycyl-tRNA(Gly) + L-Histidyl-tRNA(His) + 16 L-Isoleucyl-tRNA(Ile) + 25 L-Leucyl-tRNA(Leu) + 18 L-Lysine-tRNA (Lys) + 3 L-Methionyl-tRNA (Met) + 11 L-Phenylalanyl-tRNA(Phe) + 10 L-Prolyl-tRNA(Pro) + 17 L-Seryl-tRNA(Ser) + 11 L-Threonyl-tRNA(Thr) + 5 L-Tryptophanyl-tRNA(Trp) + 13 L-Valyl-tRNA(Val) + 8 L-Aspartyl-tRNA(Asp) + 8 L-Glutamyl-tRNA(Glu) → 798 H+ + 798 Phosphate + 399 ADP + 399 GDP + 10 tRNA(Tyr) + 8 tRNA(Ala) + 7 tRNA(Arg) + 8 tRNA(Asn) + 16 tRNA(Gln) + 4 tRNA(Gly) + tRNA(His) + 16 tRNA(Ile) + 25 tRNA(Leu) + 18 tRNA(Lys) + 3 tRNA(Met) + 11 tRNA(Phe) + 10 tRNA(Pro) + 17 tRNA(Ser) + 11 tRNA(Thr) + 5 tRNA(Trp) + 13 tRNA(Val) + 8 tRNA(Asp) + 8 tRNA (Glu) + PAS_chr4_0403_peptide  (cytoplasm)

17198. r_PAS_chr4_0484_peptide_translation
   3574 H2O + 1787 ATP + 1787 GTP + 29 L-Tyrosyl-tRNA(Tyr) + 51 L-Alanyl-tRNA(Ala) + 40 L-Arginyl-tRNA(Arg) + 35 L-Asparaginyl-tRNA(Asn) + 12 L-Cysteinyl-tRNA(Cys) + 48 L-Glutaminyl-tRNA(Gln) + 52 Glycyl-tRNA(Gly) + 22 L-Histidyl-tRNA(His) + 49 L-Isoleucyl-tRNA(Ile) + 100 L-Leucyl-tRNA(Leu) + 41 L-Lysine-tRNA (Lys) + 22 L-Methionyl-tRNA (Met) + 40 L-Phenylalanyl-tRNA(Phe) + 57 L-Prolyl-tRNA(Pro) + 95 L-Seryl-tRNA(Ser) + 51 L-Threonyl-tRNA(Thr) + 3 L-Tryptophanyl-tRNA(Trp) + 62 L-Valyl-tRNA(Val) + 50 L-Aspartyl-tRNA(Asp) + 34 L-Glutamyl-tRNA(Glu) → 3574 H+ + 3574 Phosphate + 1787 ADP + 1787 GDP + 29 tRNA(Tyr) + 51 tRNA(Ala) + 40 tRNA(Arg) + 35 tRNA(Asn) + 12 tRNA(Cys) + 48 tRNA(Gln) + 52 tRNA(Gly) + 22 tRNA(His) + 49 tRNA(Ile) + 100 tRNA(Leu) + 41 tRNA(Lys) + 22 tRNA(Met) + 40 tRNA(Phe) + 57 tRNA(Pro) + 95 tRNA(Ser) + 51 tRNA(Thr) + 3 tRNA(Trp) + 62 tRNA(Val) + 50 tRNA(Asp) + 34 tRNA (Glu) + PAS_chr4_0484_peptide  (cytoplasm)

17199. r_PAS_chr4_0552_peptide_translation
   2586 H2O + 1293 ATP + 1293 GTP + 10 L-Tyrosyl-tRNA(Tyr) + 70 L-Alanyl-tRNA(Ala) + 26 L-Arginyl-tRNA(Arg) + 33 L-Asparaginyl-tRNA(Asn) + 3 L-Cysteinyl-tRNA(Cys) + 22 L-Glutaminyl-tRNA(Gln) + 52 Glycyl-tRNA(Gly) + 4 L-Histidyl-tRNA(His) + 39 L-Isoleucyl-tRNA(Ile) + 46 L-Leucyl-tRNA(Leu) + 50 L-Lysine-tRNA (Lys) + 10 L-Methionyl-tRNA (Met) + 30 L-Phenylalanyl-tRNA(Phe) + 26 L-Prolyl-tRNA(Pro) + 37 L-Seryl-tRNA(Ser) + 47 L-Threonyl-tRNA(Thr) + L-Tryptophanyl-tRNA(Trp) + 40 L-Valyl-tRNA(Val) + 46 L-Aspartyl-tRNA(Asp) + 54 L-Glutamyl-tRNA(Glu) → 2586 H+ + 2586 Phosphate + 1293 ADP + 1293 GDP + 10 tRNA(Tyr) + 70 tRNA(Ala) + 26 tRNA(Arg) + 33 tRNA(Asn) + 3 tRNA(Cys) + 22 tRNA(Gln) + 52 tRNA(Gly) + 4 tRNA(His) + 39 tRNA(Ile) + 46 tRNA(Leu) + 50 tRNA(Lys) + 10 tRNA(Met) + 30 tRNA(Phe) + 26 tRNA(Pro) + 37 tRNA(Ser) + 47 tRNA(Thr) + tRNA(Trp) + 40 tRNA(Val) + 46 tRNA(Asp) + 54 tRNA (Glu) + PAS_chr4_0552_peptide  (cytoplasm)

17200. r_PAS_chr4_0600_peptide_translation
   3134 H2O + 1567 ATP + 1567 GTP + 36 L-Tyrosyl-tRNA(Tyr) + 54 L-Alanyl-tRNA(Ala) + 35 L-Arginyl-tRNA(Arg) + 40 L-Asparaginyl-tRNA(Asn) + 17 L-Cysteinyl-tRNA(Cys) + 31 L-Glutaminyl-tRNA(Gln) + 40 Glycyl-tRNA(Gly) + 13 L-Histidyl-tRNA(His) + 44 L-Isoleucyl-tRNA(Ile) + 72 L-Leucyl-tRNA(Leu) + 36 L-Lysine-tRNA (Lys) + 14 L-Methionyl-tRNA (Met) + 35 L-Phenylalanyl-tRNA(Phe) + 41 L-Prolyl-tRNA(Pro) + 71 L-Seryl-tRNA(Ser) + 61 L-Threonyl-tRNA(Thr) + 7 L-Tryptophanyl-tRNA(Trp) + 51 L-Valyl-tRNA(Val) + 43 L-Aspartyl-tRNA(Asp) + 42 L-Glutamyl-tRNA(Glu) → 3134 H+ + 3134 Phosphate + 1567 ADP + 1567 GDP + 36 tRNA(Tyr) + 54 tRNA(Ala) + 35 tRNA(Arg) + 40 tRNA(Asn) + 17 tRNA(Cys) + 31 tRNA(Gln) + 40 tRNA(Gly) + 13 tRNA(His) + 44 tRNA(Ile) + 72 tRNA(Leu) + 36 tRNA(Lys) + 14 tRNA(Met) + 35 tRNA(Phe) + 41 tRNA(Pro) + 71 tRNA(Ser) + 61 tRNA(Thr) + 7 tRNA(Trp) + 51 tRNA(Val) + 43 tRNA(Asp) + 42 tRNA (Glu) + PAS_chr4_0600_peptide  (cytoplasm)

17201. r_PAS_chr4_0606_peptide_translation
   4158 H2O + 2079 ATP + 2079 GTP + 20 L-Tyrosyl-tRNA(Tyr) + 56 L-Alanyl-tRNA(Ala) + 17 L-Arginyl-tRNA(Arg) + 44 L-Asparaginyl-tRNA(Asn) + 6 L-Cysteinyl-tRNA(Cys) + 34 L-Glutaminyl-tRNA(Gln) + 42 Glycyl-tRNA(Gly) + 20 L-Histidyl-tRNA(His) + 66 L-Isoleucyl-tRNA(Ile) + 75 L-Leucyl-tRNA(Leu) + 82 L-Lysine-tRNA (Lys) + 8 L-Methionyl-tRNA (Met) + 23 L-Phenylalanyl-tRNA(Phe) + 33 L-Prolyl-tRNA(Pro) + 112 L-Seryl-tRNA(Ser) + 94 L-Threonyl-tRNA(Thr) + 2 L-Tryptophanyl-tRNA(Trp) + 72 L-Valyl-tRNA(Val) + 91 L-Aspartyl-tRNA(Asp) + 142 L-Glutamyl-tRNA(Glu) → 4158 H+ + 4158 Phosphate + 2079 ADP + 2079 GDP + 20 tRNA(Tyr) + 56 tRNA(Ala) + 17 tRNA(Arg) + 44 tRNA(Asn) + 6 tRNA(Cys) + 34 tRNA(Gln) + 42 tRNA(Gly) + 20 tRNA(His) + 66 tRNA(Ile) + 75 tRNA(Leu) + 82 tRNA(Lys) + 8 tRNA(Met) + 23 tRNA(Phe) + 33 tRNA(Pro) + 112 tRNA(Ser) + 94 tRNA(Thr) + 2 tRNA(Trp) + 72 tRNA(Val) + 91 tRNA(Asp) + 142 tRNA (Glu) + PAS_chr4_0606_peptide  (cytoplasm)

17202. r_PAS_chr4_0650_peptide_translation
   610 H2O + 305 ATP + 305 GTP + 2 L-Tyrosyl-tRNA(Tyr) + 6 L-Alanyl-tRNA(Ala) + 8 L-Arginyl-tRNA(Arg) + 7 L-Asparaginyl-tRNA(Asn) + 5 L-Glutaminyl-tRNA(Gln) + 7 Glycyl-tRNA(Gly) + 3 L-Histidyl-tRNA(His) + 11 L-Isoleucyl-tRNA(Ile) + 10 L-Leucyl-tRNA(Leu) + 21 L-Lysine-tRNA (Lys) + 2 L-Methionyl-tRNA (Met) + 4 L-Phenylalanyl-tRNA(Phe) + 5 L-Prolyl-tRNA(Pro) + 19 L-Seryl-tRNA(Ser) + 12 L-Threonyl-tRNA(Thr) + 3 L-Tryptophanyl-tRNA(Trp) + 9 L-Valyl-tRNA(Val) + 6 L-Aspartyl-tRNA(Asp) + 12 L-Glutamyl-tRNA(Glu) → 610 H+ + 610 Phosphate + 305 ADP + 305 GDP + 2 tRNA(Tyr) + 6 tRNA(Ala) + 8 tRNA(Arg) + 7 tRNA(Asn) + 5 tRNA(Gln) + 7 tRNA(Gly) + 3 tRNA(His) + 11 tRNA(Ile) + 10 tRNA(Leu) + 21 tRNA(Lys) + 2 tRNA(Met) + 4 tRNA(Phe) + 5 tRNA(Pro) + 19 tRNA(Ser) + 12 tRNA(Thr) + 3 tRNA(Trp) + 9 tRNA(Val) + 6 tRNA(Asp) + 12 tRNA (Glu) + PAS_chr4_0650_peptide  (cytoplasm)

17203. r_PAS_chr4_0695_peptide_translation
   2490 H2O + 1245 ATP + 1245 GTP + 25 L-Tyrosyl-tRNA(Tyr) + 22 L-Alanyl-tRNA(Ala) + 29 L-Arginyl-tRNA(Arg) + 49 L-Asparaginyl-tRNA(Asn) + 8 L-Cysteinyl-tRNA(Cys) + 24 L-Glutaminyl-tRNA(Gln) + 19 Glycyl-tRNA(Gly) + 9 L-Histidyl-tRNA(His) + 57 L-Isoleucyl-tRNA(Ile) + 63 L-Leucyl-tRNA(Leu) + 53 L-Lysine-tRNA (Lys) + 14 L-Methionyl-tRNA (Met) + 31 L-Phenylalanyl-tRNA(Phe) + 18 L-Prolyl-tRNA(Pro) + 51 L-Seryl-tRNA(Ser) + 35 L-Threonyl-tRNA(Thr) + 4 L-Tryptophanyl-tRNA(Trp) + 28 L-Valyl-tRNA(Val) + 41 L-Aspartyl-tRNA(Asp) + 42 L-Glutamyl-tRNA(Glu) → 2490 H+ + 2490 Phosphate + 1245 ADP + 1245 GDP + 25 tRNA(Tyr) + 22 tRNA(Ala) + 29 tRNA(Arg) + 49 tRNA(Asn) + 8 tRNA(Cys) + 24 tRNA(Gln) + 19 tRNA(Gly) + 9 tRNA(His) + 57 tRNA(Ile) + 63 tRNA(Leu) + 53 tRNA(Lys) + 14 tRNA(Met) + 31 tRNA(Phe) + 18 tRNA(Pro) + 51 tRNA(Ser) + 35 tRNA(Thr) + 4 tRNA(Trp) + 28 tRNA(Val) + 41 tRNA(Asp) + 42 tRNA (Glu) + PAS_chr4_0695_peptide  (cytoplasm)

17204. r_PAS_chr4_0746_peptide_translation
   2730 H2O + 1365 ATP + 1365 GTP + 12 L-Tyrosyl-tRNA(Tyr) + 43 L-Alanyl-tRNA(Ala) + 26 L-Arginyl-tRNA(Arg) + 62 L-Asparaginyl-tRNA(Asn) + 4 L-Cysteinyl-tRNA(Cys) + 31 L-Glutaminyl-tRNA(Gln) + 18 Glycyl-tRNA(Gly) + 13 L-Histidyl-tRNA(His) + 30 L-Isoleucyl-tRNA(Ile) + 60 L-Leucyl-tRNA(Leu) + 59 L-Lysine-tRNA (Lys) + 9 L-Methionyl-tRNA (Met) + 22 L-Phenylalanyl-tRNA(Phe) + 42 L-Prolyl-tRNA(Pro) + 97 L-Seryl-tRNA(Ser) + 37 L-Threonyl-tRNA(Thr) + 7 L-Tryptophanyl-tRNA(Trp) + 36 L-Valyl-tRNA(Val) + 36 L-Aspartyl-tRNA(Asp) + 38 L-Glutamyl-tRNA(Glu) → 2730 H+ + 2730 Phosphate + 1365 ADP + 1365 GDP + 12 tRNA(Tyr) + 43 tRNA(Ala) + 26 tRNA(Arg) + 62 tRNA(Asn) + 4 tRNA(Cys) + 31 tRNA(Gln) + 18 tRNA(Gly) + 13 tRNA(His) + 30 tRNA(Ile) + 60 tRNA(Leu) + 59 tRNA(Lys) + 9 tRNA(Met) + 22 tRNA(Phe) + 42 tRNA(Pro) + 97 tRNA(Ser) + 37 tRNA(Thr) + 7 tRNA(Trp) + 36 tRNA(Val) + 36 tRNA(Asp) + 38 tRNA (Glu) + PAS_chr4_0746_peptide  (cytoplasm)

17205. r_PAS_chr4_0775_peptide_translation
   850 H2O + 425 ATP + 425 GTP + 18 L-Tyrosyl-tRNA(Tyr) + 11 L-Alanyl-tRNA(Ala) + 8 L-Arginyl-tRNA(Arg) + 8 L-Asparaginyl-tRNA(Asn) + 6 L-Glutaminyl-tRNA(Gln) + 8 Glycyl-tRNA(Gly) + 3 L-Histidyl-tRNA(His) + 24 L-Isoleucyl-tRNA(Ile) + 27 L-Leucyl-tRNA(Leu) + 12 L-Lysine-tRNA (Lys) + 4 L-Methionyl-tRNA (Met) + 18 L-Phenylalanyl-tRNA(Phe) + 4 L-Prolyl-tRNA(Pro) + 16 L-Seryl-tRNA(Ser) + 10 L-Threonyl-tRNA(Thr) + 4 L-Tryptophanyl-tRNA(Trp) + 19 L-Valyl-tRNA(Val) + 5 L-Aspartyl-tRNA(Asp) + 7 L-Glutamyl-tRNA(Glu) → 850 H+ + 850 Phosphate + 425 ADP + 425 GDP + 18 tRNA(Tyr) + 11 tRNA(Ala) + 8 tRNA(Arg) + 8 tRNA(Asn) + 6 tRNA(Gln) + 8 tRNA(Gly) + 3 tRNA(His) + 24 tRNA(Ile) + 27 tRNA(Leu) + 12 tRNA(Lys) + 4 tRNA(Met) + 18 tRNA(Phe) + 4 tRNA(Pro) + 16 tRNA(Ser) + 10 tRNA(Thr) + 4 tRNA(Trp) + 19 tRNA(Val) + 5 tRNA(Asp) + 7 tRNA (Glu) + PAS_chr4_0775_peptide  (cytoplasm)

17206. r_PAS_chr4_0798_peptide_translation
   3798 H2O + 1899 ATP + 1899 GTP + 26 L-Tyrosyl-tRNA(Tyr) + 75 L-Alanyl-tRNA(Ala) + 38 L-Arginyl-tRNA(Arg) + 49 L-Asparaginyl-tRNA(Asn) + 10 L-Cysteinyl-tRNA(Cys) + 35 L-Glutaminyl-tRNA(Gln) + 39 Glycyl-tRNA(Gly) + 16 L-Histidyl-tRNA(His) + 73 L-Isoleucyl-tRNA(Ile) + 115 L-Leucyl-tRNA(Leu) + 73 L-Lysine-tRNA (Lys) + 16 L-Methionyl-tRNA (Met) + 37 L-Phenylalanyl-tRNA(Phe) + 22 L-Prolyl-tRNA(Pro) + 71 L-Seryl-tRNA(Ser) + 50 L-Threonyl-tRNA(Thr) + 5 L-Tryptophanyl-tRNA(Trp) + 65 L-Valyl-tRNA(Val) + 58 L-Aspartyl-tRNA(Asp) + 76 L-Glutamyl-tRNA(Glu) → 3798 H+ + 3798 Phosphate + 1899 ADP + 1899 GDP + 26 tRNA(Tyr) + 75 tRNA(Ala) + 38 tRNA(Arg) + 49 tRNA(Asn) + 10 tRNA(Cys) + 35 tRNA(Gln) + 39 tRNA(Gly) + 16 tRNA(His) + 73 tRNA(Ile) + 115 tRNA(Leu) + 73 tRNA(Lys) + 16 tRNA(Met) + 37 tRNA(Phe) + 22 tRNA(Pro) + 71 tRNA(Ser) + 50 tRNA(Thr) + 5 tRNA(Trp) + 65 tRNA(Val) + 58 tRNA(Asp) + 76 tRNA (Glu) + PAS_chr4_0798_peptide  (cytoplasm)

17207. r_PAS_chr4_0844_peptide_translation
   1890 H2O + 945 ATP + 945 GTP + 16 L-Tyrosyl-tRNA(Tyr) + 45 L-Alanyl-tRNA(Ala) + 7 L-Arginyl-tRNA(Arg) + 18 L-Asparaginyl-tRNA(Asn) + 6 L-Cysteinyl-tRNA(Cys) + 19 L-Glutaminyl-tRNA(Gln) + 20 Glycyl-tRNA(Gly) + 13 L-Histidyl-tRNA(His) + 28 L-Isoleucyl-tRNA(Ile) + 39 L-Leucyl-tRNA(Leu) + 38 L-Lysine-tRNA (Lys) + 5 L-Methionyl-tRNA (Met) + 19 L-Phenylalanyl-tRNA(Phe) + 24 L-Prolyl-tRNA(Pro) + 27 L-Seryl-tRNA(Ser) + 19 L-Threonyl-tRNA(Thr) + 4 L-Tryptophanyl-tRNA(Trp) + 36 L-Valyl-tRNA(Val) + 34 L-Aspartyl-tRNA(Asp) + 55 L-Glutamyl-tRNA(Glu) → 1890 H+ + 1890 Phosphate + 945 ADP + 945 GDP + 16 tRNA(Tyr) + 45 tRNA(Ala) + 7 tRNA(Arg) + 18 tRNA(Asn) + 6 tRNA(Cys) + 19 tRNA(Gln) + 20 tRNA(Gly) + 13 tRNA(His) + 28 tRNA(Ile) + 39 tRNA(Leu) + 38 tRNA(Lys) + 5 tRNA(Met) + 19 tRNA(Phe) + 24 tRNA(Pro) + 27 tRNA(Ser) + 19 tRNA(Thr) + 4 tRNA(Trp) + 36 tRNA(Val) + 34 tRNA(Asp) + 55 tRNA (Glu) + PAS_chr4_0844_peptide  (cytoplasm)

17208. r_PAS_chr4_0852_peptide_translation
   1822 H2O + 911 ATP + 911 GTP + 20 L-Tyrosyl-tRNA(Tyr) + 14 L-Alanyl-tRNA(Ala) + 22 L-Arginyl-tRNA(Arg) + 25 L-Asparaginyl-tRNA(Asn) + 4 L-Cysteinyl-tRNA(Cys) + 17 L-Glutaminyl-tRNA(Gln) + 20 Glycyl-tRNA(Gly) + 5 L-Histidyl-tRNA(His) + 40 L-Isoleucyl-tRNA(Ile) + 54 L-Leucyl-tRNA(Leu) + 39 L-Lysine-tRNA (Lys) + 11 L-Methionyl-tRNA (Met) + 20 L-Phenylalanyl-tRNA(Phe) + 24 L-Prolyl-tRNA(Pro) + 30 L-Seryl-tRNA(Ser) + 24 L-Threonyl-tRNA(Thr) + 3 L-Tryptophanyl-tRNA(Trp) + 30 L-Valyl-tRNA(Val) + 28 L-Aspartyl-tRNA(Asp) + 25 L-Glutamyl-tRNA(Glu) → 1822 H+ + 1822 Phosphate + 911 ADP + 911 GDP + 20 tRNA(Tyr) + 14 tRNA(Ala) + 22 tRNA(Arg) + 25 tRNA(Asn) + 4 tRNA(Cys) + 17 tRNA(Gln) + 20 tRNA(Gly) + 5 tRNA(His) + 40 tRNA(Ile) + 54 tRNA(Leu) + 39 tRNA(Lys) + 11 tRNA(Met) + 20 tRNA(Phe) + 24 tRNA(Pro) + 30 tRNA(Ser) + 24 tRNA(Thr) + 3 tRNA(Trp) + 30 tRNA(Val) + 28 tRNA(Asp) + 25 tRNA (Glu) + PAS_chr4_0852_peptide  (cytoplasm)

17209. AT250_GQ_6800282 folding into c
   AT250_GQ_6800282_peptide → AT250_GQ_6800282_folding  (cytoplasm)

17210. AT250_GQ_6800282 Misfolding
   AT250_GQ_6800282_folding → AT250_GQ_6800282_misfolding  (cytoplasm)

17211. AT250_GQ_6800282 Misfolding
   AT250_GQ_6800282_misfolding → AT250_GQ_6800282_subunit  (cytoplasm)

17212. r_AT250_GQ_6800282_subunit_degradation
   204 H2O + 204 ATP + AT250_GQ_6800282_subunit → 204 H+ + 204 Phosphate + 4 L-Glutamine + 16 L-Glutamate + 204 ADP + 3 L-Methionine + 16 L-Serine + 6 L-Alanine + 9 L-Aspartate + 9 Glycine + 6 L-Asparagine + 2 L-Arginine + 8 L-Phenylalanine + 19 L-Lysine + 3 L-Tyrosine + 10 L-Threonine + 14 L-Leucine + 2 L-Histidine + 19 L-Valine + 6 L-Proline + 6 L-Isoleucine  (cytoplasm)

17213. AT250_GQ_6803480 folding into c
   AT250_GQ_6803480_peptide → AT250_GQ_6803480_folding  (cytoplasm)

17214. AT250_GQ_6803480 Misfolding
   AT250_GQ_6803480_folding → AT250_GQ_6803480_misfolding  (cytoplasm)

17215. AT250_GQ_6803480 Misfolding
   AT250_GQ_6803480_misfolding → AT250_GQ_6803480_subunit  (cytoplasm)

17216. r_AT250_GQ_6803480_subunit_degradation
   179 H2O + 179 ATP + AT250_GQ_6803480_subunit → 179 H+ + 179 Phosphate + 4 L-Glutamine + 7 L-Glutamate + 179 ADP + 3 L-Methionine + 10 L-Serine + 20 L-Alanine + 9 L-Aspartate + 6 Glycine + 9 L-Asparagine + 13 L-Arginine + L-Tryptophan + 2 L-Phenylalanine + 10 L-Lysine + L-Tyrosine + 11 L-Threonine + 10 L-Leucine + 3 L-Histidine + 11 L-Valine + 6 L-Proline + 3 L-Isoleucine  (cytoplasm)

17217. AT250_GQ_6803631 folding into c
   AT250_GQ_6803631_peptide → AT250_GQ_6803631_folding  (cytoplasm)

17218. AT250_GQ_6803631 Misfolding
   AT250_GQ_6803631_folding → AT250_GQ_6803631_misfolding  (cytoplasm)

17219. AT250_GQ_6803631 Misfolding
   AT250_GQ_6803631_misfolding → AT250_GQ_6803631_subunit  (cytoplasm)

17220. r_AT250_GQ_6803631_subunit_degradation
   234 H2O + 234 ATP + AT250_GQ_6803631_subunit → 234 H+ + 234 Phosphate + 13 L-Glutamine + 11 L-Glutamate + 234 ADP + 4 L-Methionine + 10 L-Serine + 11 L-Alanine + 9 L-Aspartate + 12 Glycine + 10 L-Asparagine + 19 L-Arginine + 7 L-Phenylalanine + 21 L-Lysine + 2 L-Tyrosine + 15 L-Threonine + 14 L-Leucine + 3 L-Histidine + 8 L-Valine + 7 L-Proline + 5 L-Isoleucine  (cytoplasm)

17221. AT250_GQ_6804763 folding into c
   AT250_GQ_6804763_peptide → AT250_GQ_6804763_folding  (cytoplasm)

17222. AT250_GQ_6804763 Misfolding
   AT250_GQ_6804763_folding → AT250_GQ_6804763_misfolding  (cytoplasm)

17223. AT250_GQ_6804763 Misfolding
   AT250_GQ_6804763_misfolding → AT250_GQ_6804763_subunit  (cytoplasm)

17224. r_AT250_GQ_6804763_subunit_degradation
   140 H2O + 140 ATP + AT250_GQ_6804763_subunit → 140 H+ + 140 Phosphate + 2 L-Glutamine + 12 L-Glutamate + 140 ADP + 4 L-Methionine + 5 L-Serine + 3 L-Alanine + 6 L-Aspartate + Glycine + 7 L-Asparagine + 10 L-Arginine + L-Tryptophan + 6 L-Phenylalanine + 9 L-Lysine + 2 L-Tyrosine + 7 L-Threonine + 2 L-Cysteine + 13 L-Leucine + 2 L-Histidine + 4 L-Valine + 3 L-Proline + 10 L-Isoleucine  (cytoplasm)

17225. AT250_GQ_6805098 folding into c
   AT250_GQ_6805098_peptide → AT250_GQ_6805098_folding  (cytoplasm)

17226. AT250_GQ_6805098 Misfolding
   AT250_GQ_6805098_folding → AT250_GQ_6805098_misfolding  (cytoplasm)

17227. AT250_GQ_6805098 Misfolding
   AT250_GQ_6805098_misfolding → AT250_GQ_6805098_subunit  (cytoplasm)

17228. r_AT250_GQ_6805098_subunit_degradation
   863 H2O + 863 ATP + AT250_GQ_6805098_subunit → 863 H+ + 863 Phosphate + 26 L-Glutamine + 73 L-Glutamate + 863 ADP + 8 L-Methionine + 57 L-Serine + 51 L-Alanine + 38 L-Aspartate + 30 Glycine + 23 L-Asparagine + 30 L-Arginine + 5 L-Tryptophan + 27 L-Phenylalanine + 67 L-Lysine + 16 L-Tyrosine + 29 L-Threonine + 4 L-Cysteine + 73 L-Leucine + 13 L-Histidine + 47 L-Valine + 15 L-Proline + 33 L-Isoleucine  (cytoplasm)

17229. PAS_FragB_0036 folding into c
   PAS_FragB_0036_peptide → PAS_FragB_0036_folding  (cytoplasm)

17230. PAS_FragB_0036 Misfolding
   PAS_FragB_0036_folding → PAS_FragB_0036_misfolding  (cytoplasm)

17231. PAS_FragB_0036 Misfolding
   PAS_FragB_0036_misfolding → PAS_FragB_0036_subunit  (cytoplasm)

17232. r_PAS_FragB_0036_subunit_degradation
   131 H2O + 131 ATP + PAS_FragB_0036_subunit → 131 H+ + 131 Phosphate + 4 L-Glutamine + 7 L-Glutamate + 131 ADP + 3 L-Methionine + 4 L-Serine + 10 L-Alanine + L-Aspartate + 6 Glycine + 5 L-Asparagine + 13 L-Arginine + 2 L-Phenylalanine + 12 L-Lysine + L-Tyrosine + 6 L-Threonine + 6 L-Leucine + 3 L-Histidine + 9 L-Valine + 3 L-Proline + 7 L-Isoleucine  (cytoplasm)

17233. PAS_FragD_0013 folding into c
   PAS_FragD_0013_peptide → PAS_FragD_0013_folding  (cytoplasm)

17234. PAS_FragD_0013 Misfolding
   PAS_FragD_0013_folding → PAS_FragD_0013_misfolding  (cytoplasm)

17235. PAS_FragD_0013 Misfolding
   PAS_FragD_0013_misfolding → PAS_FragD_0013_subunit  (cytoplasm)

17236. r_PAS_FragD_0013_subunit_degradation
   144 H2O + 144 ATP + PAS_FragD_0013_subunit → 144 H+ + 144 Phosphate + 7 L-Glutamine + 11 L-Glutamate + 144 ADP + 2 L-Methionine + 4 L-Serine + 2 L-Alanine + 4 L-Aspartate + 7 Glycine + 3 L-Asparagine + 8 L-Arginine + L-Tryptophan + 4 L-Phenylalanine + 10 L-Lysine + 8 L-Tyrosine + 6 L-Threonine + 12 L-Leucine + 3 L-Histidine + 7 L-Valine + 6 L-Proline + 7 L-Isoleucine  (cytoplasm)

17237. PAS_FragD_0014 folding into c
   PAS_FragD_0014_peptide → PAS_FragD_0014_folding  (cytoplasm)

17238. PAS_FragD_0014 Misfolding
   PAS_FragD_0014_folding → PAS_FragD_0014_misfolding  (cytoplasm)

17239. PAS_FragD_0014 Misfolding
   PAS_FragD_0014_misfolding → PAS_FragD_0014_subunit  (cytoplasm)

17240. r_PAS_FragD_0014_subunit_degradation
   309 H2O + 309 ATP + PAS_FragD_0014_subunit → 309 H+ + 309 Phosphate + 15 L-Glutamine + 19 L-Glutamate + 309 ADP + 5 L-Methionine + 9 L-Serine + 19 L-Alanine + 11 L-Aspartate + 16 Glycine + 7 L-Asparagine + 25 L-Arginine + 8 L-Phenylalanine + 28 L-Lysine + 6 L-Tyrosine + 8 L-Threonine + 3 L-Cysteine + 17 L-Leucine + 5 L-Histidine + 17 L-Valine + 8 L-Proline + 13 L-Isoleucine  (cytoplasm)

17241. PAS_c034_0038 folding into c
   PAS_c034_0038_peptide → PAS_c034_0038_folding  (cytoplasm)

17242. PAS_c034_0038 Misfolding
   PAS_c034_0038_folding → PAS_c034_0038_misfolding  (cytoplasm)

17243. PAS_c034_0038 Misfolding
   PAS_c034_0038_misfolding → PAS_c034_0038_subunit  (cytoplasm)

17244. r_PAS_c034_0038_subunit_degradation
   353 H2O + 353 ATP + PAS_c034_0038_subunit → 353 H+ + 353 Phosphate + 15 L-Glutamine + 19 L-Glutamate + 353 ADP + 4 L-Methionine + 16 L-Serine + 7 L-Alanine + 25 L-Aspartate + 9 Glycine + 19 L-Asparagine + 6 L-Arginine + L-Tryptophan + 18 L-Phenylalanine + 24 L-Lysine + 11 L-Tyrosine + 10 L-Threonine + 2 L-Cysteine + 47 L-Leucine + 2 L-Histidine + 11 L-Valine + 8 L-Proline + 19 L-Isoleucine  (cytoplasm)

17245. PAS_c131_0011 folding into c
   PAS_c131_0011_peptide → PAS_c131_0011_folding  (cytoplasm)

17246. PAS_c131_0011 Misfolding
   PAS_c131_0011_folding → PAS_c131_0011_misfolding  (cytoplasm)

17247. PAS_c131_0011 Misfolding
   PAS_c131_0011_misfolding → PAS_c131_0011_subunit  (cytoplasm)

17248. r_PAS_c131_0011_subunit_degradation
   172 H2O + 172 ATP + PAS_c131_0011_subunit → 172 H+ + 172 Phosphate + 10 L-Glutamine + 9 L-Glutamate + 172 ADP + 2 L-Methionine + 13 L-Serine + 13 L-Alanine + 13 L-Aspartate + 4 Glycine + 5 L-Asparagine + 10 L-Arginine + 4 L-Tryptophan + 3 L-Phenylalanine + 7 L-Lysine + 3 L-Threonine + 13 L-Leucine + 15 L-Valine + 2 L-Proline + 8 L-Isoleucine  (cytoplasm)

17249. PAS_chr1-1_0031 folding into c
   PAS_chr1-1_0031_peptide → PAS_chr1-1_0031_folding  (cytoplasm)

17250. PAS_chr1-1_0031 Misfolding
   PAS_chr1-1_0031_folding → PAS_chr1-1_0031_misfolding  (cytoplasm)

17251. PAS_chr1-1_0031 Misfolding
   PAS_chr1-1_0031_misfolding → PAS_chr1-1_0031_subunit  (cytoplasm)

17252. r_PAS_chr1-1_0031_subunit_degradation
   529 H2O + 529 ATP + PAS_chr1-1_0031_subunit → 529 H+ + 529 Phosphate + 19 L-Glutamine + 49 L-Glutamate + 529 ADP + 7 L-Methionine + 23 L-Serine + 21 L-Alanine + 29 L-Aspartate + 22 Glycine + 16 L-Asparagine + 25 L-Arginine + 3 L-Tryptophan + 12 L-Phenylalanine + 38 L-Lysine + 14 L-Tyrosine + 23 L-Threonine + 8 L-Cysteine + 33 L-Leucine + 13 L-Histidine + 25 L-Valine + 12 L-Proline + 16 L-Isoleucine  (cytoplasm)

17253. PAS_chr1-1_0076 folding into c
   PAS_chr1-1_0076_peptide → PAS_chr1-1_0076_folding  (cytoplasm)

17254. PAS_chr1-1_0076 Misfolding
   PAS_chr1-1_0076_folding → PAS_chr1-1_0076_misfolding  (cytoplasm)

17255. PAS_chr1-1_0076 Misfolding
   PAS_chr1-1_0076_misfolding → PAS_chr1-1_0076_subunit  (cytoplasm)

17256. r_PAS_chr1-1_0076_subunit_degradation
   169 H2O + 169 ATP + PAS_chr1-1_0076_subunit → 169 H+ + 169 Phosphate + 4 L-Glutamine + 6 L-Glutamate + 169 ADP + 4 L-Methionine + 8 L-Serine + 7 L-Alanine + 6 L-Aspartate + 11 Glycine + 7 L-Asparagine + 9 L-Arginine + L-Tryptophan + 6 L-Phenylalanine + 10 L-Lysine + 3 L-Tyrosine + 7 L-Threonine + L-Cysteine + 10 L-Leucine + 4 L-Histidine + 11 L-Valine + 3 L-Proline + 13 L-Isoleucine  (cytoplasm)

17257. PAS_chr1-1_0183 folding into c
   PAS_chr1-1_0183_peptide → PAS_chr1-1_0183_folding  (cytoplasm)

17258. PAS_chr1-1_0183 Misfolding
   PAS_chr1-1_0183_folding → PAS_chr1-1_0183_misfolding  (cytoplasm)

17259. PAS_chr1-1_0183 Misfolding
   PAS_chr1-1_0183_misfolding → PAS_chr1-1_0183_subunit  (cytoplasm)

17260. r_PAS_chr1-1_0183_subunit_degradation
   282 H2O + 282 ATP + PAS_chr1-1_0183_subunit → 282 H+ + 282 Phosphate + 9 L-Glutamine + 8 L-Glutamate + 282 ADP + 8 L-Methionine + 18 L-Serine + 9 L-Alanine + 13 L-Aspartate + 9 Glycine + 14 L-Asparagine + 9 L-Arginine + L-Tryptophan + 9 L-Phenylalanine + 27 L-Lysine + 5 L-Tyrosine + 8 L-Threonine + 2 L-Cysteine + 27 L-Leucine + 2 L-Histidine + 22 L-Valine + 9 L-Proline + 9 L-Isoleucine  (cytoplasm)

17261. PAS_chr1-1_0186 folding into c
   PAS_chr1-1_0186_peptide → PAS_chr1-1_0186_folding  (cytoplasm)

17262. PAS_chr1-1_0186 Misfolding
   PAS_chr1-1_0186_folding → PAS_chr1-1_0186_misfolding  (cytoplasm)

17263. PAS_chr1-1_0186 Misfolding
   PAS_chr1-1_0186_misfolding → PAS_chr1-1_0186_subunit  (cytoplasm)

17264. r_PAS_chr1-1_0186_subunit_degradation
   867 H2O + 867 ATP + PAS_chr1-1_0186_subunit → 867 H+ + 867 Phosphate + 25 L-Glutamine + 64 L-Glutamate + 867 ADP + 6 L-Methionine + 46 L-Serine + 44 L-Alanine + 44 L-Aspartate + 35 Glycine + 37 L-Asparagine + 32 L-Arginine + 7 L-Tryptophan + 23 L-Phenylalanine + 62 L-Lysine + 17 L-Tyrosine + 36 L-Threonine + 4 L-Cysteine + 68 L-Leucine + 16 L-Histidine + 37 L-Valine + 36 L-Proline + 29 L-Isoleucine  (cytoplasm)

17265. PAS_chr1-1_0189 folding into c
   PAS_chr1-1_0189_peptide → PAS_chr1-1_0189_folding  (cytoplasm)

17266. PAS_chr1-1_0189 Misfolding
   PAS_chr1-1_0189_folding → PAS_chr1-1_0189_misfolding  (cytoplasm)

17267. PAS_chr1-1_0189 Misfolding
   PAS_chr1-1_0189_misfolding → PAS_chr1-1_0189_subunit  (cytoplasm)

17268. r_PAS_chr1-1_0189_subunit_degradation
   214 H2O + 214 ATP + PAS_chr1-1_0189_subunit → 214 H+ + 214 Phosphate + 6 L-Glutamine + 11 L-Glutamate + 214 ADP + 3 L-Methionine + 11 L-Serine + 16 L-Alanine + 9 L-Aspartate + 12 Glycine + 6 L-Asparagine + 8 L-Arginine + 4 L-Phenylalanine + 18 L-Lysine + L-Tyrosine + 6 L-Threonine + L-Cysteine + 10 L-Leucine + 2 L-Histidine + 13 L-Valine + 12 L-Proline + 17 L-Isoleucine  (cytoplasm)

17269. PAS_chr1-1_0199 folding into c
   PAS_chr1-1_0199_peptide → PAS_chr1-1_0199_folding  (cytoplasm)

17270. PAS_chr1-1_0199 Misfolding
   PAS_chr1-1_0199_folding → PAS_chr1-1_0199_misfolding  (cytoplasm)

17271. PAS_chr1-1_0199 Misfolding
   PAS_chr1-1_0199_misfolding → PAS_chr1-1_0199_subunit  (cytoplasm)

17272. r_PAS_chr1-1_0199_subunit_degradation
   907 H2O + 907 ATP + PAS_chr1-1_0199_subunit → 907 H+ + 907 Phosphate + 29 L-Glutamine + 36 L-Glutamate + 907 ADP + 4 L-Methionine + 58 L-Serine + 27 L-Alanine + 50 L-Aspartate + 43 Glycine + 50 L-Asparagine + 26 L-Arginine + 15 L-Tryptophan + 25 L-Phenylalanine + 47 L-Lysine + 17 L-Tyrosine + 37 L-Threonine + 13 L-Cysteine + 78 L-Leucine + 12 L-Histidine + 67 L-Valine + 22 L-Proline + 43 L-Isoleucine  (cytoplasm)

17273. PAS_chr1-1_0216 folding into c
   PAS_chr1-1_0216_peptide → PAS_chr1-1_0216_folding  (cytoplasm)

17274. PAS_chr1-1_0216 Misfolding
   PAS_chr1-1_0216_folding → PAS_chr1-1_0216_misfolding  (cytoplasm)

17275. PAS_chr1-1_0216 Misfolding
   PAS_chr1-1_0216_misfolding → PAS_chr1-1_0216_subunit  (cytoplasm)

17276. r_PAS_chr1-1_0216_subunit_degradation
   315 H2O + 315 ATP + PAS_chr1-1_0216_subunit → 315 H+ + 315 Phosphate + 11 L-Glutamine + 19 L-Glutamate + 315 ADP + 3 L-Methionine + 10 L-Serine + 34 L-Alanine + 8 L-Aspartate + 8 Glycine + 11 L-Asparagine + 11 L-Arginine + 2 L-Tryptophan + 6 L-Phenylalanine + 27 L-Lysine + 6 L-Tyrosine + 14 L-Threonine + L-Cysteine + 25 L-Leucine + 3 L-Histidine + 21 L-Valine + 13 L-Proline + 11 L-Isoleucine  (cytoplasm)

17277. PAS_chr1-1_0219 folding into c
   PAS_chr1-1_0219_peptide → PAS_chr1-1_0219_folding  (cytoplasm)

17278. PAS_chr1-1_0219 Misfolding
   PAS_chr1-1_0219_folding → PAS_chr1-1_0219_misfolding  (cytoplasm)

17279. PAS_chr1-1_0219 Misfolding
   PAS_chr1-1_0219_misfolding → PAS_chr1-1_0219_subunit  (cytoplasm)

17280. r_PAS_chr1-1_0219_subunit_degradation
   330 H2O + 330 ATP + PAS_chr1-1_0219_subunit → 330 H+ + 330 Phosphate + 8 L-Glutamine + 9 L-Glutamate + 330 ADP + 3 L-Methionine + 13 L-Serine + 23 L-Alanine + 8 L-Aspartate + 36 Glycine + 12 L-Asparagine + 24 L-Arginine + L-Tryptophan + 5 L-Phenylalanine + 21 L-Lysine + 5 L-Tyrosine + 14 L-Threonine + 16 L-Leucine + 8 L-Histidine + 17 L-Valine + 11 L-Proline + 21 L-Isoleucine  (cytoplasm)

17281. PAS_chr1-1_0236 folding into c
   PAS_chr1-1_0236_peptide → PAS_chr1-1_0236_folding  (cytoplasm)

17282. PAS_chr1-1_0236 Misfolding
   PAS_chr1-1_0236_folding → PAS_chr1-1_0236_misfolding  (cytoplasm)

17283. PAS_chr1-1_0236 Misfolding
   PAS_chr1-1_0236_misfolding → PAS_chr1-1_0236_subunit  (cytoplasm)